# RNA polymerase - Lactiplantibacillus plantarum B21
KEGG pathway lpb03020
Organism: Lactiplantibacillus plantarum B21 (Prokaryotes > Bacteria > Bacilli > Lactiplantibacillus)
Projected from a reference pathway through KEGG orthologs, so not all of it need apply to this organism.
Class: Genetic Information Processing > Transcription

Genes
  SH83_04235: DNA-directed RNA polymerase subunit beta [K03043; EC 2.7.7.6]
  SH83_04240: DNA-directed RNA polymerase subunit beta' [K03046; EC 2.7.7.6]
  SH83_04395: DNA-directed RNA polymerase subunit alpha [K03040; EC 2.7.7.6]
  SH83_06710: DNA-directed RNA polymerase subunit omega [K03060; EC 2.7.7.6]
  SH83_02095: DNA-directed RNA polymerase subunit delta [K03048]
